Sinorhizobium_meliloti_1021 (zoey-rw/soil_microbe_GEMs): D-Glutamine and D-glutamate metabolism
Organism: Sinorhizobium meliloti 1021
3 reactions and 3 genes.
The model file names no subsystems; reactions are grouped by the subsystem or pathway that their identifiers have in BiGG, VMH, KEGG or MetaCyc, so a group may be only a fragment of its pathway.

reaction | equation | compartment | EC | gene rule | PMID
UDP-N-acetylmuramate:L-alanine ligase (ADP-forming) | ATP + L-Alanine + UDP-MurNAc → ADP + Phosphate + H+ + UDP-N-acetylmuramoyl-L-alanine | cytoplasm | 6.3.2.8 | COBRAProtein882 | -
UDP-N-acetylmuramoyl-L-alanyl-D-glutamate synthetase | ATP + D-Glutamate + UDP-N-acetylmuramoyl-L-alanine → ADP + Phosphate + H+ + UDP-N-acetylmuramoyl-L-alanyl-D-glutamate | cytoplasm | 6.3.2.9 | COBRAProtein879 | -
Glutamate racemase | L-Glutamate ⇌ D-Glutamate | cytoplasm | 5.1.1.3 | COBRAProtein547 | -